One subsystem of P3_H5 (Mvgnu/glyclact), a genome-scale metabolic model of an organism or community that the file does not name: 11 reactions and 7 genes.
The model file names no subsystems; reactions are grouped by the subsystem or pathway that their identifiers have in BiGG, VMH, KEGG or MetaCyc, so a group may be only a fragment of its pathway.

- L-Arginine [extracellular space] + ATP [cytosol] + H2O [cytosol] -> ADP [cytosol] + L-Arginine [cytosol] + H+ [cytosol] + Phosphate [cytosol]. L-arginine transport via ABC system (EC 3.6.3.21), encoded by GLKHGKOO_00608 or GLKHGKOO_01907. Rhea 29879, 29880; MetaNetX MNXR95952.
- L-Asparagine [extracellular space] + ATP [cytosol] + H2O [cytosol] -> ADP [cytosol] + L-Asparagine [cytosol] + H+ [cytosol] + Phosphate [cytosol]. L-asparagine transport via ABC system, encoded by GLKHGKOO_01907. MetaNetX MNXR96065.
- ATP [cytosol] + Glycine [extracellular space] + H2O [cytosol] -> ADP [cytosol] + Glycine [cytosol] + H+ [cytosol] + Phosphate [cytosol]. Glycine transport via ABC system, encoded by GLKHGKOO_01907. MetaNetX MNXR100367.
- ATP [cytosol] + H2O [cytosol] + L-Lysine [extracellular space] -> ADP [cytosol] + H+ [cytosol] + L-Lysine [cytosol] + Phosphate [cytosol]. L-lysine transport via ABC system (EC 3.6.3.21), encoded by GLKHGKOO_01907. Rhea 29887, 29888; MetaNetX MNXR101265.
- ATP [cytosol] + H2O [cytosol] + Sodium [extracellular space] -> ADP [cytosol] + H+ [cytosol] + Sodium [cytosol] + Phosphate [cytosol]. NAabc, encoded by GLKHGKOO_01073.
- ATP [cytosol] + H2O [cytosol] + L-Phenylalanine [extracellular space] -> ADP [cytosol] + H+ [cytosol] + L-Phenylalanine [cytosol] + Phosphate [cytosol]. PHEabc, encoded by GLKHGKOO_01907.
- ATP [cytosol] + H2O [cytosol] + Phosphonate [extracellular space] -> ADP [cytosol] + H+ [cytosol] + Phosphate [cytosol] + Phosphonate [cytosol]. PPATabc, encoded by GLKHGKOO_04088.
- ATP [cytosol] + H2O [cytosol] + L-Serine [extracellular space] -> ADP [cytosol] + H+ [cytosol] + Phosphate [cytosol] + L-Serine [cytosol]. L-serine transport via ABC system, encoded by GLKHGKOO_01907. MetaNetX MNXR104351.
- ATP [cytosol] + H2O [cytosol] + L-Threonine [extracellular space] -> ADP [cytosol] + H+ [cytosol] + Phosphate [cytosol] + L-Threonine [cytosol]. L-threonine transport via ABC system, encoded by GLKHGKOO_01907 or (GLKHGKOO_01881 and GLKHGKOO_01883 and GLKHGKOO_01884). MetaNetX MNXR104849.
- ATP [cytosol] + H2O [cytosol] + L-Tryptophan [extracellular space] -> ADP [cytosol] + H+ [cytosol] + Phosphate [cytosol] + L-Tryptophan [cytosol]. TRPabc, encoded by GLKHGKOO_01907.
- ATP [cytosol] + H2O [cytosol] + L-Tyrosine [extracellular space] -> ADP [cytosol] + H+ [cytosol] + Phosphate [cytosol] + L-Tyrosine [cytosol]. TYRabc, encoded by GLKHGKOO_01907.

Genes: GLKHGKOO_00608, GLKHGKOO_01907, GLKHGKOO_01073, GLKHGKOO_04088, GLKHGKOO_01881, GLKHGKOO_01883, GLKHGKOO_01884

Subsystem: ATP-driven transport